Others in Delftia acidovorans SPH 1
Subsystem of AGORA2 Delftia acidovorans SPH 1, a genome-scale metabolic model of Delftia acidovorans SPH 1, version 2.01. It holds 3 reactions and 9 genes.

reaction | equation | compartment | EC | gene rule | PMID
MALDC: Malonate decarboxylase | Malonate + H+ → Acetate + CO2 | cytosol | 4.1.1.89 | unknown gene and g.1274.peg.375 and g.1274.peg.95 and g.1274.peg.787 and unknown gene and g.1274.peg.500 and g.1274.peg.971 | -
TCBO: Tricarballylate oxidase | Ubiquinone-8 + Tricarballylate → cis-Aconitate + Ubiquinol-8 | cytosol | - | g.1274.peg.5565 and g.1274.peg.5700 | -
TRDOXOX: Peptide-methionine thioredoxin-disulfide S-oxidoreductase | H2O + Peptide-L-methionine + Oxidized thioredoxin ⇌ Peptide-L-methionine (R)-S-oxide + Reduced thioredoxin | cytosol | - | g.1274.peg.2690 or g.1274.peg.2180 | -

Genes: g.1274.peg.375, g.1274.peg.95, g.1274.peg.787, g.1274.peg.500, g.1274.peg.971, g.1274.peg.5565, g.1274.peg.5700, g.1274.peg.2690, g.1274.peg.2180